TBepi4208Balanced (celawson87/reverseEcology): genome-scale metabolic model of an organism or community that the file does not name
File TBepi4208Balanced.xml in the GitHub repository celawson87/reverseEcology.

The model has 524 reactions, 668 metabolites and 287 genes. Metabolites by compartment: cytoplasm 628, extracellular 40.

Subsystems (reactions, genes):
- mycolic acid synthesis|Fatty Acid Biosynthesis FASII: 65, 6
- Fatty Acid Biosynthesis FASII: 29, 4
- Glycerolipid and Glycerophospholipid Metabolism in Bacteria: 26, 3
- ABC transporter dipeptide (TC 3.A.1.5.2): 19, 1
- Recycling of Peptidoglycan Amino Acids|Protein degradation: 18, 3
- Phosphate metabolism|Glycerolipid and Glycerophospholipid Metabolism in Bacteria: 16, 2
- Teichoic and lipoteichoic acids biosynthesis|Methicillin resistance in Staphylococci|Teichuronic acid biosynthesis: 10, 1
- Anaerobic benzoate metabolism|Isoleucine degradation|Acetyl-CoA fermentation to Butyrate|Polyhydroxybutyrate metabolism|Fatty acid degradation regulons|Butanol Biosynthesis|Carbonate Biomineralization|n-Phenylalkanoic acid degradation|Valine degradation: 9, 1
- Purine conversions|pyrimidine conversions: 9, 1
- Reactions with no subsystem: 8, 7
- Coenzyme A Biosynthesis: 8, 6
- Xanthosine utilization (xap region): 7, 1
- Peptidoglycan Biosynthesis|Peptidoglycan Biosynthesis 2: 7, 5
- Histidine Biosynthesis: 6, 6
- Methylglyoxal Metabolism|Glycerolipid and Glycerophospholipid Metabolism in Bacteria|Entner-Doudoroff Pathway|Pyruvate metabolism II: acetyl-CoA, acetogenesis from pyruvate: 6, 4
- Coenzyme A Biosynthesis|Branched-Chain Amino Acid Biosynthesis: 6, 1
- Pterin metabolism|Methanopterin biosynthesis2|tRNA modification Archaea Henri|Folate Biosynthesis|Queuosine-Archaeosine Biosynthesis|Folate Biosynthesis (Phoenix Copy)|Zinc regulated enzymes|Pterin metabolism 3: 5, 1
- Purine conversions: 5, 5
- pyrimidine conversions: 5, 4
- De Novo Purine Biosynthesis: 4, 3
- Succinate dehydrogenase: 4, 5
- Respiratory Complex I: 4, 14
- Glycerol and Glycerol-3-phosphate Uptake and Utilization: 4, 2
- Auxin biosynthesis|Tryptophan synthesis: 4, 3
- Lysine Biosynthesis DAP Pathway: 4, 4
- Fermentations: Lactate|Lactate utilization|Respiratory dehydrogenases 1|Fermentations: Mixed acid: 4, 2
- Arginine Biosynthesis extended|Arginine Biosynthesis: 3, 3
- TCA Cycle: 3, 2
- ABC transporter branched-chain amino acid (TC 3.A.1.4.1): 3, 7
- D-ribose utilization: 3, 2
- YgfZ|TCA Cycle|Succinate dehydrogenase|Serine-glyoxylate cycle: 3, 2
- Auxin biosynthesis|Aromatic amino acid degradation: 3, 1
- Di-Inositol-Phosphate biosynthesis: 3, 1
- Threonine and Homoserine Biosynthesis|Methionine Biosynthesis: 3, 2
- Inositol catabolism: 3, 4
- Coenzyme B12 biosynthesis: 3, 1
- Proteorhodopsin|Carotenoids: 3, 1
- Glycolysis and Gluconeogenesis, including Archaeal enzymes|Formaldehyde assimilation: Ribulose monophosphate pathway|Glycolysis and Gluconeogenesis|Sucrose Metabolism: 3, 1
- Common Pathway For Synthesis of Aromatic Compounds (DAHP synthase to chorismate)|Chorismate Synthesis: 3, 3
- Photorespiration (oxidative C2 cycle)|Glycolate, glyoxylate interconversions: 3, 2
- NAD and NADP cofactor biosynthesis global: 3, 2
- Alanine biosynthesis|Leucine Biosynthesis|Isoleucine degradation|Aminotransferases:Aromatic Pathway and More, A work in progress|Pyruvate Alanine Serine Interconversions|Dehydrogenase complexes|Branched-Chain Amino Acid Biosynthesis|Leucine Degradation and HMG-CoA Metabolism|Methionine Salvage|Branched chain amino acid degradation regulons|Valine degradation: 3, 1
- Hexitol degradation|Calvin-Benson cycle|Formaldehyde assimilation: Ribulose monophosphate pathway|Glycolysis and Gluconeogenesis: 3, 1
- Aminotransferases:Aromatic Pathway and More, A work in progress|Histidine Biosynthesis|Homogentisate pathway of aromatic compound degradation: 3, 1
- Branched-Chain Amino Acid Biosynthesis|Leucine Biosynthesis: 3, 3
- MLST|Purine conversions: 3, 1
- De Novo Pyrimidine Synthesis|YgfZ: 3, 2
- Teichoic and lipoteichoic acids biosynthesis|Rhamnose containing glycans: 3, 1
- Fructooligosaccharides(FOS) and Raffinose Utilization|Maltose and Maltodextrin Utilization: 3, 1
- Methionine Biosynthesis: 3, 4
- Purine Utilization|Hydantoin metabolism: 3, 1
- Sulfate assimilation|Methionine Biosynthesis: 2, 2
- Phosphate metabolism|NAD and NADP cofactor biosynthesis global: 2, 3
- Proline Synthesis|A Hypothetical Protein Related to Proline Metabolism|Proline, 4-hydroxyproline uptake and utilization: 2, 1
- Calvin-Benson cycle|Pentose phosphate pathway: 2, 1
- Fermentations: Lactate|Pentose phosphate pathway|Sugar utilization in Thermotoga|Formaldehyde assimilation: Ribulose monophosphate pathway|Glycolysis and Gluconeogenesis|Entner-Doudoroff Pathway: 2, 1
- Purine conversions|Menaquinone Biosynthesis via Futalosine: 2, 1
- Glycine and Serine Utilization|Glycine cleavage system|Photorespiration (oxidative C2 cycle): 2, 2
- YgfZ|Histidine Biosynthesis|Zinc regulated enzymes: 2, 1
- L-rhamnose utilization: 2, 1
- Folate Biosynthesis|Folate Biosynthesis (Phoenix Copy)|pyrimidine conversions: 2, 1
- YgfZ|NAD and NADP cofactor biosynthesis global|NAD regulation: 2, 1
- Glycolysis and Gluconeogenesis, including Archaeal enzymes|Hexitol degradation|N-Acetyl-Galactosamine and Galactosamine Utilization|Glycolysis and Gluconeogenesis|D-Tagatose and Galactitol Utilization: 2, 1
- Branched-Chain Amino Acid Biosynthesis: 2, 2
- Threonine and Homoserine Biosynthesis: 2, 1
- Peptidoglycan Biosynthesis|UDP-N-acetylmuramate from Fructose-6-phosphate Biosynthesis|Peptidoglycan Biosynthesis 2: 2, 2
- riboflavin to FAD|Riboflavin, FMN and FAD metabolism: 2, 1
- polyprenyl synthesis|Nonmevalonate Branch of Isoprenoid Biosynthesis|Isoprenoid Biosynthesis: 2, 2
- Folate Biosynthesis|Folate Biosynthesis (Phoenix Copy)|YgfZ: 2, 1
- Terminal cytochrome C oxidases|Terminal cytochrome C oxidases copy: 2, 5
- Menaquinone and Phylloquinone Biosynthesis: 2, 2
- Murein hydrolase regulation and cell death|tRNA modification Bacteria|pyrimidine conversions: 2, 1
- Glycerolipid and Glycerophospholipid Metabolism in Bacteria|Glutaredoxins|Glycerol and Glycerol-3-phosphate Uptake and Utilization: 2, 1
- Fermentations: Lactate|Acetone Butanol Ethanol Synthesis|Glycerolipid and Glycerophospholipid Metabolism in Bacteria|Fermentations: Mixed acid: 2, 1
- NAD and NADP cofactor biosynthesis global|NAD regulation: 2, 2
- Pseudomonas quinolone signal PQS|Chorismate: Intermediate for synthesis of PAPA antibiotics, PABA, anthranilate, 3-hydroxyanthranilate and more.|Tryptophan synthesis: 2, 2
- Branched-Chain Amino Acid Biosynthesis|Acetoin, butanediol metabolism: 2, 2
- Dehydrogenase complexes|TCA Cycle: 2, 1
- Deoxyribose and Deoxynucleoside Catabolism|Adenosyl nucleosidases|Purine conversions|pyrimidine conversions: 2, 1
- Lysine Biosynthesis DAP Pathway|Threonine and Homoserine Biosynthesis: 2, 2
- Isoleucine degradation|Valine degradation: 2, 1
- Threonine degradation|Glycine Biosynthesis: 1, 1
- Xylose utilization|Ribitol, Xylitol, Arabitol, Mannitol and Sorbitol utilization|Sugar utilization in Thermotogales: 1, 1
- Peptidoglycan Biosynthesis|UDP-N-acetylmuramate from Fructose-6-phosphate Biosynthesis|Sialic Acid Metabolism: 1, 1
- Dehydrogenase complexes|Protein degradation: 1, 3
- Glyoxylate bypass: 1, 1
- Menaquinone and Phylloquinone Biosynthesis|Siderophore enterobactin biosynthesis and ferric enterbactin transport: 1, 1
- Dehydrogenase complexes|Glycolysis and Gluconeogenesis, including Archaeal enzymes|Glycolysis and Gluconeogenesis|Entner-Doudoroff Pathway|Serine-glyoxylate cycle: 1, 1
- Glycine and Serine Utilization|Serine Biosynthesis|Pyridoxin (Vitamin B6) Biosynthesis: 1, 2
- Quinolinic acid and its derivatives|YgfZ|Cobalt-zinc-cadmium resistance|NAD and NADP cofactor biosynthesis global|NAD regulation: 1, 1
- Peptidoglycan Biosynthesis|Type IV pilus|Peptidoglycan Biosynthesis 2: 1, 1
- Inositol catabolism|Isobutyryl-CoA to Propionyl-CoA Module|Branched chain amino acid degradation regulons|Valine degradation: 1, 1
- Alanine biosynthesis|YgfZ|tRNA modification Bacteria|mcm5s2U biosynthesis in tRNA|Flavohaemoglobin|mnm5U34 biosynthesis bacteria|Fe-cluster assembly|tRNA modification yeast cytoplasmic|tRNA modification Archaea: 1, 2
- Histidine Biosynthesis|Tryptophan synthesis: 1, 1
- Arginine Biosynthesis extended: 1, 1
- Hyperosmotic potassium uptake|Potassium homeostasis: 1, 2
- De Novo Pyrimidine Synthesis: 1, 1
- D-Tagatose and Galactitol Utilization: 1, 1
- UDP-N-acetylmuramate from Fructose-6-phosphate Biosynthesis|Formaldehyde assimilation: Ribulose monophosphate pathway|Sialic Acid Metabolism: 1, 1
- Methylglyoxal Metabolism|Glutathione-regulated potassium-efflux system and associated functions|Cobalt-zinc-cadmium resistance|Glutathione: Non-redox reactions: 1, 1
- Alanine biosynthesis|Pyruvate Alanine Serine Interconversions: 1, 1
- Methionine Salvage|Menaquinone Biosynthesis via Futalosine: 1, 1
- Tryptophan synthesis: 1, 1
- Folate Biosynthesis|Folate Biosynthesis (Phoenix Copy)|Pentose phosphate pathway: 1, 1
- Stringent Response, (p)ppGpp metabolism: 1, 1
- Methionine Biosynthesis|Carbon monoxide induced hydrogenase: 1, 1
- Calvin-Benson cycle|2-phosphoglycolate salvage|Pentose phosphate pathway: 1, 1
- Folate Biosynthesis|Folate Biosynthesis (Phoenix Copy)|Nucleoside triphosphate pyrophosphohydrolase MazG: 1, 1
- Pyruvate metabolism I: anaplerotic reactions, PEP: 1, 1
- Glutamine, Glutamate, Aspartate and Asparagine Biosynthesis|Ammonia assimilation: 1, 3
- Pyruvate metabolism I: anaplerotic reactions, PEP|Fermentations: Mixed acid|Serine-glyoxylate cycle: 1, 1
- Pyridoxin (Vitamin B6) Biosynthesis: 1, 2
- Phenylalanine and Tyrosine Branches from Chorismate: 1, 1
- De Novo Pyrimidine Synthesis|pyrimidine conversions: 1, 1
- Dehydrogenase complexes|Lipoic acid metabolism|Leucine Degradation and HMG-CoA Metabolism|Isoleucine degradation|Branched chain amino acid degradation regulons|Valine degradation: 1, 1
- Proline Synthesis|YgfZ|Proline, 4-hydroxyproline uptake and utilization: 1, 1
- Folate Biosynthesis|Folate Biosynthesis (Phoenix Copy)|5-FCL-like protein|One-carbon metabolism by tetrahydropterines|Serine-glyoxylate cycle: 1, 1
- Dehydrogenase complexes|TCA Cycle|Pyruvate metabolism II: acetyl-CoA, acetogenesis from pyruvate: 1, 1
- Ribosome biogenesis bacterial|tRNA modification Bacteria|rRNA modification Bacteria: 1, 4
- Glycine reductase, sarcosine reductase and betaine reductase: 1, 1
- Methionine Salvage: 1, 1
- Experimental tye|Heme and Siroheme Biosynthesis: 1, 1
- D-Galacturonate Utilization|Sugar utilization in Thermotoga|Entner-Doudoroff Pathway: 1, 1
- Dehydrogenase complexes|Methionine Degradation|Pyruvate metabolism II: acetyl-CoA, acetogenesis from pyruvate: 1, 3
- Ammonia assimilation: 1, 1
- Dehydrogenase complexes|Pyruvate metabolism II: acetyl-CoA, acetogenesis from pyruvate: 1, 1
- Glycolysis and Gluconeogenesis, including Archaeal enzymes|Calvin-Benson cycle: 1, 1
- Peptidoglycan Biosynthesis|Methicillin resistance in Staphylococci|Peptidoglycan Biosynthesis 2: 1, 1
- Staphylococcal pathogenicity islands SaPI|Purine conversions: 1, 1
- Calvin-Benson cycle|Pyridoxin (Vitamin B6) Biosynthesis|Glutaredoxins|Redox-dependent regulation of nucleus processes|Glycolysis and Gluconeogenesis|Entner-Doudoroff Pathway: 1, 1
- F0F1-type ATP synthase: 1, 4
- Fructose utilization: 1, 1
- Proline Synthesis|Proline, 4-hydroxyproline uptake and utilization: 1, 1
- De Novo Pyrimidine Synthesis|Allantoin degradation|YgfZ|Zinc regulated enzymes: 1, 1
- Deoxyribose and Deoxynucleoside Catabolism|pyrimidine conversions: 1, 1
- Folate Biosynthesis|Folate Biosynthesis (Phoenix Copy)|Methanopterin biosynthesis2|Pterin metabolism 3: 1, 1
- ECF class transporters|Biotin biosynthesis: 1, 1
- Transport of Manganese: 1, 1
- One-carbon metabolism by tetrahydropterines|Serine-glyoxylate cycle: 1, 1
- Fatty Acid Biosynthesis FASII|Na+ translocating decarboxylases and related biotin-dependent enzymes: 1, 1
- Protection from Reactive Oxygen Species|Photorespiration (oxidative C2 cycle)|Oxidative stress: 1, 1
- Nonmevalonate Branch of Isoprenoid Biosynthesis|Isoprenoid Biosynthesis: 1, 1
- Putrescine utilization pathways: 1, 2
- Folate Biosynthesis|Folate Biosynthesis (Phoenix Copy)|YgfZ|Methanopterin biosynthesis2|Pterin metabolism 3: 1, 1
- Dehydrogenase complexes|TCA Cycle|Serine-glyoxylate cycle: 1, 3
- Pentose phosphate pathway|YgfZ|De Novo Purine Biosynthesis: 1, 1
- Lipid A-Ara4N pathway ( Polymyxin resistance )|Streptococcal Hyaluronic Acid Capsule|Sucrose Metabolism|Teichuronic acid biosynthesis: 1, 1
- Cyanate hydrolysis|Zinc regulated enzymes|CO2 uptake, carboxysome|Carboxysome|Bacterial cyanide production and tolerance mechanisms: 1, 1
- De Novo Pyrimidine Synthesis|Macromolecular synthesis operon: 1, 2
- Glu-tRNA(Gln) transamidation|tRNA aminoacylation|Heme and Siroheme Biosynthesis: 1, 1
- Inorganic Sulfur Assimilation|Biogenesis of cytochrome c oxidases: 1, 1
- Chorismate Synthesis|Phenylalanine synthesis: 1, 1
- Folate Biosynthesis|Folate Biosynthesis (Phoenix Copy)|Chorismate: Intermediate for synthesis of PAPA antibiotics, PABA, anthranilate, 3-hydroxyanthranilate and more.|Tryptophan synthesis: 1, 1
- Histidine Biosynthesis|Purine conversions: 1, 1
- Methionine Biosynthesis|Methionine Degradation: 1, 1
- Calvin-Benson cycle|Pentose phosphate pathway|D-ribose utilization|Dihydroxyacetone kinases: 1, 1
- Deoxyribose and Deoxynucleoside Catabolism: 1, 1
- De Novo Purine Biosynthesis|Glutathione-regulated potassium-efflux system and associated functions: 1, 1
- Folate transporters|5-FCL-like protein|One-carbon metabolism by tetrahydropterines: 1, 1
- Glycerate metabolism|Glycolysis and Gluconeogenesis, including Archaeal enzymes|Pyruvate metabolism I: anaplerotic reactions, PEP|Glycolysis and Gluconeogenesis|Fermentations: Mixed acid|Entner-Doudoroff Pathway: 1, 1
- Glycine and Serine Utilization|Glycine cleavage system|Photorespiration (oxidative C2 cycle)|YgfZ: 1, 2
- Maltose and Maltodextrin Utilization: 1, 1
- Thioredoxin-disulfide reductase|Glycine reductase, sarcosine reductase and betaine reductase|pyrimidine conversions|Wyeosine-MimG Biosynthesis: 1, 1
- Polyamine Metabolism|Putrescine utilization pathways: 1, 5
- Peptide methionine sulfoxide reductase: 1, 1
- Pentose phosphate pathway|D-gluconate and ketogluconates metabolism|Sugar utilization in Thermotoga|Formaldehyde assimilation: Ribulose monophosphate pathway|Entner-Doudoroff Pathway: 1, 1
- Thiamin biosynthesis: 1, 1
- Pseudomonas quinolone signal PQS|NAD and NADP cofactor biosynthesis global|Tryptophan catabolism: 1, 1
- Arginine Deiminase Pathway|Arginine Biosynthesis extended|Arginine Biosynthesis|Arginine and Ornithine Degradation: 1, 1
- Alginate metabolism|Mannose Metabolism|Perosamine Synthesis Vibrio: 1, 2
- Glycolysis and Gluconeogenesis, including Archaeal enzymes|Calvin-Benson cycle|YgfZ|Glycolysis and Gluconeogenesis|Entner-Doudoroff Pathway: 1, 1
- Glycolysis and Gluconeogenesis, including Archaeal enzymes|Calvin-Benson cycle|MLST|Dihydroxyacetone kinases|Glycolysis and Gluconeogenesis: 1, 1
- Glycine and Serine Utilization|Serine Biosynthesis: 1, 2
- HPr catabolite repression system: 1, 1
- Pentose phosphate pathway|Sugar utilization in Thermotoga|Entner-Doudoroff Pathway: 1, 1
- dTDP-rhamnose synthesis|Rhamnose containing glycans|linker unit-arabinogalactan synthesis: 1, 1
- Polyamine Metabolism|Arginine and Ornithine Degradation: 1, 1
- Pseudomonas quinolone signal PQS|NAD and NADP cofactor biosynthesis global: 1, 1